Lipid & Cell Wall Metabolism in an organism or community that the file does not name
Subsystem of EhellemSwiss (maureencarey/paradigm), a genome-scale metabolic model of an organism or community that the file does not name. It holds 3 reactions and 2 genes.
The model file names no subsystems; reactions are grouped by the subsystem or pathway that their identifiers have in BiGG, VMH, KEGG or MetaCyc, so a group may be only a fragment of its pathway.

1. GRTT2
   3-hydroxy-geranyl diphsophate + Isopentenyl diphosphate => 3-hydroxy-farnesyl diphosphate + Diphosphate  (cytoplasm)
   Genes: KMI_091940-t26_1-p1

2. FRTT2
   3-hydroxy-farnesyl diphosphate + Isopentenyl diphosphate => 3-hydroxy-geranylgeranyl diphosphate + Diphosphate  (cytoplasm)
   Genes: KMI_091940-t26_1-p1

3. AGAIAGT
   2,3-O-phytanyl-sn-glycero-1-phospho-myo-inositol + UDP-N-acetyl-D-glucosamine => N-Acetyl-D-glucosaminyl archaetidylinositol + H+ + UDP  (cytoplasm)
   Genes: KMI_091520-t26_1-p1

Genes: KMI_091940-t26_1-p1, KMI_091520-t26_1-p1